Glycerophospholipid metabolism in Saccharomyces cerevisiae S288C (part 7 of 10)
Subsystem of ecModel_batch (SysBioChalmers/workshops), a genome-scale metabolic model of Saccharomyces cerevisiae S288C. It holds 1019 reactions and 41 genes.

- cardiolipin (1-16:1, 2-16:1, 3-16:0, 4-18:1) [mitochondrial membrane] + 1-acylglycerophosphocholine (18:0) [mitochondrial membrane] + 8.2305e-06 prot_Q06510 [cytoplasm] → monolysocardiolipin (2-16:1, 3-16:0, 4-18:1) [mitochondrial membrane] + phosphatidylcholine (1-18:0, 2-16:1) [mitochondrial membrane]. MLCL (2-16:1, 3-16:0, 4-18:1):PC (1-18:0, 2-16:1) acyltransferase, mitochondrial membrane (reversible) (No1), encoded by TAZ1 [YPR140W].
- monolysocardiolipin (2-16:1, 3-16:0, 4-18:1) [mitochondrial membrane] + phosphatidylcholine (1-18:1, 2-16:1) [mitochondrial membrane] + 8.2305e-06 prot_Q06510 [cytoplasm] → cardiolipin (1-16:1, 2-16:1, 3-16:0, 4-18:1) [mitochondrial membrane] + 1-acylglycerophosphocholine (18:1) [mitochondrial membrane]. MLCL (2-16:1, 3-16:0, 4-18:1):PC (1-18:1, 2-16:1) acyltransferase, mitochondrial membrane (No1), encoded by TAZ1 [YPR140W].
- cardiolipin (1-16:1, 2-16:1, 3-16:0, 4-18:1) [mitochondrial membrane] + 1-acylglycerophosphocholine (18:1) [mitochondrial membrane] + 8.2305e-06 prot_Q06510 [cytoplasm] → monolysocardiolipin (2-16:1, 3-16:0, 4-18:1) [mitochondrial membrane] + phosphatidylcholine (1-18:1, 2-16:1) [mitochondrial membrane]. MLCL (2-16:1, 3-16:0, 4-18:1):PC (1-18:1, 2-16:1) acyltransferase, mitochondrial membrane (reversible) (No1), encoded by TAZ1 [YPR140W].
- monolysocardiolipin (2-16:1, 3-16:0, 4-18:1) [mitochondrial membrane] + phosphatidylcholine (1-16:0, 2-18:1) [mitochondrial membrane] + 8.2305e-06 prot_Q06510 [cytoplasm] → cardiolipin (1-18:1, 2-16:1, 3-16:0, 4-18:1) [mitochondrial membrane] + 1-acylglycerophosphocholine (16:0) [mitochondrial membrane]. MLCL (2-16:1, 3-16:0, 4-18:1):PC (1-16:0, 2-18:1) acyltransferase, mitochondrial membrane (No1), encoded by TAZ1 [YPR140W].
- cardiolipin (1-18:1, 2-16:1, 3-16:0, 4-18:1) [mitochondrial membrane] + 1-acylglycerophosphocholine (16:1) [mitochondrial membrane] + 8.2305e-06 prot_Q06510 [cytoplasm] → monolysocardiolipin (2-16:1, 3-16:0, 4-18:1) [mitochondrial membrane] + phosphatidylcholine (1-16:1, 2-18:1) [mitochondrial membrane]. MLCL (2-16:1, 3-16:0, 4-18:1):PC (1-16:1, 2-18:1) acyltransferase, mitochondrial membrane (reversible) (No1), encoded by TAZ1 [YPR140W].
- monolysocardiolipin (2-16:1, 3-16:0, 4-18:1) [mitochondrial membrane] + phosphatidylcholine (1-16:1, 2-18:1) [mitochondrial membrane] + 8.2305e-06 prot_Q06510 [cytoplasm] → cardiolipin (1-18:1, 2-16:1, 3-16:0, 4-18:1) [mitochondrial membrane] + 1-acylglycerophosphocholine (16:1) [mitochondrial membrane]. MLCL (2-16:1, 3-16:0, 4-18:1):PC (1-16:1, 2-18:1) acyltransferase, mitochondrial membrane (No1), encoded by TAZ1 [YPR140W].
- cardiolipin (1-18:1, 2-16:1, 3-16:0, 4-18:1) [mitochondrial membrane] + 1-acylglycerophosphocholine (18:0) [mitochondrial membrane] + 8.2305e-06 prot_Q06510 [cytoplasm] → monolysocardiolipin (2-16:1, 3-16:0, 4-18:1) [mitochondrial membrane] + phosphatidylcholine (1-18:0, 2-18:1) [mitochondrial membrane]. MLCL (2-16:1, 3-16:0, 4-18:1):PC (1-18:0, 2-18:1) acyltransferase, mitochondrial membrane (reversible) (No1), encoded by TAZ1 [YPR140W].
- monolysocardiolipin (2-18:1, 3-16:0, 4-16:1) [mitochondrial membrane] + phosphatidylcholine (1-18:0, 2-18:1) [mitochondrial membrane] + 8.2305e-06 prot_Q06510 [cytoplasm] → 1-acylglycerophosphocholine (18:0) [mitochondrial membrane] + cardiolipin (1-18:1, 2-18:1, 3-16:0, 4-16:1) [mitochondrial membrane]. MLCL (2-18:1, 3-16:0, 4-16:1):PC (1-18:0, 2-18:1) acyltransferase, mitochondrial membrane (No1), encoded by TAZ1 [YPR140W].
- cardiolipin (1-16:1, 2-18:1, 3-16:0, 4-16:1) [mitochondrial membrane] + 1-acylglycerophosphocholine (18:0) [mitochondrial membrane] + 8.2305e-06 prot_Q06510 [cytoplasm] → monolysocardiolipin (2-18:1, 3-16:0, 4-16:1) [mitochondrial membrane] + phosphatidylcholine (1-18:0, 2-16:1) [mitochondrial membrane]. MLCL (2-18:1, 3-16:0, 4-16:1):PC (1-18:0, 2-16:1) acyltransferase, mitochondrial membrane (reversible) (No1), encoded by TAZ1 [YPR140W].
- monolysocardiolipin (2-18:1, 3-16:0, 4-16:1) [mitochondrial membrane] + phosphatidylcholine (1-16:0, 2-16:1) [mitochondrial membrane] + 8.2305e-06 prot_Q06510 [cytoplasm] → cardiolipin (1-16:1, 2-18:1, 3-16:0, 4-16:1) [mitochondrial membrane] + 1-acylglycerophosphocholine (16:0) [mitochondrial membrane]. MLCL (2-18:1, 3-16:0, 4-16:1):PC (1-16:0, 2-16:1) acyltransferase, mitochondrial membrane (No1), encoded by TAZ1 [YPR140W].
- H2O [mitochondrial membrane] + cardiolipin (1-16:1, 2-18:1, 3-16:0, 4-16:1) [mitochondrial membrane] + 1.7253e-06 prot_P53264 [cytoplasm] → H+ [mitochondrial membrane] + palmitate [mitochondrial membrane] + monolysocardiolipin (1-16:1, 2-18:1, 4-16:1) [mitochondrial membrane]. CL (1-16:1, 2-18:1, 3-16:0, 4-16:1) phospholipase (3-position), mitochondrial membrane (No1), encoded by CLD1 [YGR110W].
- monolysocardiolipin (1-16:1, 2-18:1, 4-16:1) [mitochondrial membrane] + phosphatidylcholine (1-16:0, 2-16:1) [mitochondrial membrane] + 8.2305e-06 prot_Q06510 [cytoplasm] → cardiolipin (1-16:1, 2-18:1, 3-16:1, 4-16:1) [mitochondrial membrane] + 1-acylglycerophosphocholine (16:0) [mitochondrial membrane]. MLCL (1-16:1, 2-18:1, 4-16:1):PC (1-16:0, 2-16:1) acyltransferase, mitochondrial membrane (No1), encoded by TAZ1 [YPR140W].
- cardiolipin (1-16:1, 2-18:1, 3-16:1, 4-16:1) [mitochondrial membrane] + 1-acylglycerophosphocholine (16:0) [mitochondrial membrane] + 8.2305e-06 prot_Q06510 [cytoplasm] → monolysocardiolipin (2-18:1, 3-16:1, 4-16:1) [mitochondrial membrane] + phosphatidylcholine (1-16:0, 2-16:1) [mitochondrial membrane]. MLCL (2-18:1, 3-16:1, 4-16:1):PC (1-16:0, 2-16:1) acyltransferase, mitochondrial membrane (reversible) (No1), encoded by TAZ1 [YPR140W].
- monolysocardiolipin (2-18:1, 3-16:1, 4-16:1) [mitochondrial membrane] + phosphatidylcholine (1-16:0, 2-16:1) [mitochondrial membrane] + 8.2305e-06 prot_Q06510 [cytoplasm] → cardiolipin (1-16:1, 2-18:1, 3-16:1, 4-16:1) [mitochondrial membrane] + 1-acylglycerophosphocholine (16:0) [mitochondrial membrane]. MLCL (2-18:1, 3-16:1, 4-16:1):PC (1-16:0, 2-16:1) acyltransferase, mitochondrial membrane (No1), encoded by TAZ1 [YPR140W].
- cardiolipin (1-16:1, 2-18:1, 3-16:1, 4-16:1) [mitochondrial membrane] + 1-acylglycerophosphocholine (16:1) [mitochondrial membrane] + 8.2305e-06 prot_Q06510 [cytoplasm] → monolysocardiolipin (2-18:1, 3-16:1, 4-16:1) [mitochondrial membrane] + phosphatidylcholine (1-16:1, 2-16:1) [mitochondrial membrane]. MLCL (2-18:1, 3-16:1, 4-16:1):PC (1-16:1, 2-16:1) acyltransferase, mitochondrial membrane (reversible) (No1), encoded by TAZ1 [YPR140W].
- monolysocardiolipin (2-18:1, 3-16:1, 4-16:1) [mitochondrial membrane] + phosphatidylcholine (1-16:1, 2-16:1) [mitochondrial membrane] + 8.2305e-06 prot_Q06510 [cytoplasm] → cardiolipin (1-16:1, 2-18:1, 3-16:1, 4-16:1) [mitochondrial membrane] + 1-acylglycerophosphocholine (16:1) [mitochondrial membrane]. MLCL (2-18:1, 3-16:1, 4-16:1):PC (1-16:1, 2-16:1) acyltransferase, mitochondrial membrane (No1), encoded by TAZ1 [YPR140W].
- cardiolipin (1-16:1, 2-18:1, 3-16:1, 4-16:1) [mitochondrial membrane] + 1-acylglycerophosphocholine (18:0) [mitochondrial membrane] + 8.2305e-06 prot_Q06510 [cytoplasm] → monolysocardiolipin (2-18:1, 3-16:1, 4-16:1) [mitochondrial membrane] + phosphatidylcholine (1-18:0, 2-16:1) [mitochondrial membrane]. MLCL (2-18:1, 3-16:1, 4-16:1):PC (1-18:0, 2-16:1) acyltransferase, mitochondrial membrane (reversible) (No1), encoded by TAZ1 [YPR140W].
- monolysocardiolipin (2-18:1, 3-16:1, 4-16:1) [mitochondrial membrane] + phosphatidylcholine (1-18:0, 2-16:1) [mitochondrial membrane] + 8.2305e-06 prot_Q06510 [cytoplasm] → cardiolipin (1-16:1, 2-18:1, 3-16:1, 4-16:1) [mitochondrial membrane] + 1-acylglycerophosphocholine (18:0) [mitochondrial membrane]. MLCL (2-18:1, 3-16:1, 4-16:1):PC (1-18:0, 2-16:1) acyltransferase, mitochondrial membrane (No1), encoded by TAZ1 [YPR140W].
- cardiolipin (1-16:1, 2-18:1, 3-16:1, 4-16:1) [mitochondrial membrane] + 1-acylglycerophosphocholine (18:1) [mitochondrial membrane] + 8.2305e-06 prot_Q06510 [cytoplasm] → monolysocardiolipin (2-18:1, 3-16:1, 4-16:1) [mitochondrial membrane] + phosphatidylcholine (1-18:1, 2-16:1) [mitochondrial membrane]. MLCL (2-18:1, 3-16:1, 4-16:1):PC (1-18:1, 2-16:1) acyltransferase, mitochondrial membrane (reversible) (No1), encoded by TAZ1 [YPR140W].
- monolysocardiolipin (2-18:1, 3-16:1, 4-16:1) [mitochondrial membrane] + phosphatidylcholine (1-18:1, 2-16:1) [mitochondrial membrane] + 8.2305e-06 prot_Q06510 [cytoplasm] → cardiolipin (1-16:1, 2-18:1, 3-16:1, 4-16:1) [mitochondrial membrane] + 1-acylglycerophosphocholine (18:1) [mitochondrial membrane]. MLCL (2-18:1, 3-16:1, 4-16:1):PC (1-18:1, 2-16:1) acyltransferase, mitochondrial membrane (No1), encoded by TAZ1 [YPR140W].
- cardiolipin (1-16:1, 2-18:1, 3-16:1, 4-16:1) [mitochondrial membrane] + 1-acylglycerophosphocholine (16:0) [mitochondrial membrane] + 8.2305e-06 prot_Q06510 [cytoplasm] → monolysocardiolipin (1-16:1, 2-18:1, 4-16:1) [mitochondrial membrane] + phosphatidylcholine (1-16:0, 2-16:1) [mitochondrial membrane]. MLCL (1-16:1, 2-18:1, 4-16:1):PC (1-16:0, 2-16:1) acyltransferase, mitochondrial membrane (reversible) (No1), encoded by TAZ1 [YPR140W].
- monolysocardiolipin (1-16:1, 2-18:1, 4-16:1) [mitochondrial membrane] + phosphatidylcholine (1-16:1, 2-16:1) [mitochondrial membrane] + 8.2305e-06 prot_Q06510 [cytoplasm] → cardiolipin (1-16:1, 2-18:1, 3-16:1, 4-16:1) [mitochondrial membrane] + 1-acylglycerophosphocholine (16:1) [mitochondrial membrane]. MLCL (1-16:1, 2-18:1, 4-16:1):PC (1-16:1, 2-16:1) acyltransferase, mitochondrial membrane (No1), encoded by TAZ1 [YPR140W].
- cardiolipin (1-16:1, 2-18:1, 3-16:1, 4-16:1) [mitochondrial membrane] + 1-acylglycerophosphocholine (16:1) [mitochondrial membrane] + 8.2305e-06 prot_Q06510 [cytoplasm] → monolysocardiolipin (1-16:1, 2-18:1, 4-16:1) [mitochondrial membrane] + phosphatidylcholine (1-16:1, 2-16:1) [mitochondrial membrane]. MLCL (1-16:1, 2-18:1, 4-16:1):PC (1-16:1, 2-16:1) acyltransferase, mitochondrial membrane (reversible) (No1), encoded by TAZ1 [YPR140W].
- monolysocardiolipin (1-16:1, 2-18:1, 4-16:1) [mitochondrial membrane] + phosphatidylcholine (1-18:0, 2-16:1) [mitochondrial membrane] + 8.2305e-06 prot_Q06510 [cytoplasm] → cardiolipin (1-16:1, 2-18:1, 3-16:1, 4-16:1) [mitochondrial membrane] + 1-acylglycerophosphocholine (18:0) [mitochondrial membrane]. MLCL (1-16:1, 2-18:1, 4-16:1):PC (1-18:0, 2-16:1) acyltransferase, mitochondrial membrane (No1), encoded by TAZ1 [YPR140W].
- cardiolipin (1-16:1, 2-18:1, 3-16:1, 4-16:1) [mitochondrial membrane] + 1-acylglycerophosphocholine (18:0) [mitochondrial membrane] + 8.2305e-06 prot_Q06510 [cytoplasm] → monolysocardiolipin (1-16:1, 2-18:1, 4-16:1) [mitochondrial membrane] + phosphatidylcholine (1-18:0, 2-16:1) [mitochondrial membrane]. MLCL (1-16:1, 2-18:1, 4-16:1):PC (1-18:0, 2-16:1) acyltransferase, mitochondrial membrane (reversible) (No1), encoded by TAZ1 [YPR140W].
- monolysocardiolipin (1-16:1, 2-18:1, 4-16:1) [mitochondrial membrane] + phosphatidylcholine (1-18:1, 2-16:1) [mitochondrial membrane] + 8.2305e-06 prot_Q06510 [cytoplasm] → cardiolipin (1-16:1, 2-18:1, 3-16:1, 4-16:1) [mitochondrial membrane] + 1-acylglycerophosphocholine (18:1) [mitochondrial membrane]. MLCL (1-16:1, 2-18:1, 4-16:1):PC (1-18:1, 2-16:1) acyltransferase, mitochondrial membrane (No1), encoded by TAZ1 [YPR140W].
- cardiolipin (1-16:1, 2-18:1, 3-16:1, 4-16:1) [mitochondrial membrane] + 1-acylglycerophosphocholine (18:1) [mitochondrial membrane] + 8.2305e-06 prot_Q06510 [cytoplasm] → monolysocardiolipin (1-16:1, 2-18:1, 4-16:1) [mitochondrial membrane] + phosphatidylcholine (1-18:1, 2-16:1) [mitochondrial membrane]. MLCL (1-16:1, 2-18:1, 4-16:1):PC (1-18:1, 2-16:1) acyltransferase, mitochondrial membrane (reversible) (No1), encoded by TAZ1 [YPR140W].
- monolysocardiolipin (1-16:1, 2-18:1, 4-16:1) [mitochondrial membrane] + phosphatidylcholine (1-16:0, 2-18:1) [mitochondrial membrane] + 8.2305e-06 prot_Q06510 [cytoplasm] → cardiolipin (1-16:1, 2-18:1, 3-18:1, 4-16:1) [mitochondrial membrane] + 1-acylglycerophosphocholine (16:0) [mitochondrial membrane]. MLCL (1-16:1, 2-18:1, 4-16:1):PC (1-16:0, 2-18:1) acyltransferase, mitochondrial membrane (No1), encoded by TAZ1 [YPR140W].
- cardiolipin (1-16:1, 2-18:1, 3-18:1, 4-16:1) [mitochondrial membrane] + 1-acylglycerophosphocholine (16:0) [mitochondrial membrane] + 8.2305e-06 prot_Q06510 [cytoplasm] → monolysocardiolipin (2-18:1, 3-18:1, 4-16:1) [mitochondrial membrane] + phosphatidylcholine (1-16:0, 2-16:1) [mitochondrial membrane]. MLCL (2-18:1, 3-18:1, 4-16:1):PC (1-16:0, 2-16:1) acyltransferase, mitochondrial membrane (reversible) (No1), encoded by TAZ1 [YPR140W].
- monolysocardiolipin (2-18:1, 3-18:1, 4-16:1) [mitochondrial membrane] + phosphatidylcholine (1-16:0, 2-16:1) [mitochondrial membrane] + 8.2305e-06 prot_Q06510 [cytoplasm] → cardiolipin (1-16:1, 2-18:1, 3-18:1, 4-16:1) [mitochondrial membrane] + 1-acylglycerophosphocholine (16:0) [mitochondrial membrane]. MLCL (2-18:1, 3-18:1, 4-16:1):PC (1-16:0, 2-16:1) acyltransferase, mitochondrial membrane (No1), encoded by TAZ1 [YPR140W].
- cardiolipin (1-16:1, 2-18:1, 3-18:1, 4-16:1) [mitochondrial membrane] + 1-acylglycerophosphocholine (16:1) [mitochondrial membrane] + 8.2305e-06 prot_Q06510 [cytoplasm] → monolysocardiolipin (2-18:1, 3-18:1, 4-16:1) [mitochondrial membrane] + phosphatidylcholine (1-16:1, 2-16:1) [mitochondrial membrane]. MLCL (2-18:1, 3-18:1, 4-16:1):PC (1-16:1, 2-16:1) acyltransferase, mitochondrial membrane (reversible) (No1), encoded by TAZ1 [YPR140W].
- monolysocardiolipin (2-18:1, 3-18:1, 4-16:1) [mitochondrial membrane] + phosphatidylcholine (1-16:1, 2-16:1) [mitochondrial membrane] + 8.2305e-06 prot_Q06510 [cytoplasm] → cardiolipin (1-16:1, 2-18:1, 3-18:1, 4-16:1) [mitochondrial membrane] + 1-acylglycerophosphocholine (16:1) [mitochondrial membrane]. MLCL (2-18:1, 3-18:1, 4-16:1):PC (1-16:1, 2-16:1) acyltransferase, mitochondrial membrane (No1), encoded by TAZ1 [YPR140W].
- cardiolipin (1-16:1, 2-18:1, 3-18:1, 4-16:1) [mitochondrial membrane] + 1-acylglycerophosphocholine (18:0) [mitochondrial membrane] + 8.2305e-06 prot_Q06510 [cytoplasm] → monolysocardiolipin (2-18:1, 3-18:1, 4-16:1) [mitochondrial membrane] + phosphatidylcholine (1-18:0, 2-16:1) [mitochondrial membrane]. MLCL (2-18:1, 3-18:1, 4-16:1):PC (1-18:0, 2-16:1) acyltransferase, mitochondrial membrane (reversible) (No1), encoded by TAZ1 [YPR140W].
- monolysocardiolipin (2-18:1, 3-18:1, 4-16:1) [mitochondrial membrane] + phosphatidylcholine (1-18:0, 2-16:1) [mitochondrial membrane] + 8.2305e-06 prot_Q06510 [cytoplasm] → cardiolipin (1-16:1, 2-18:1, 3-18:1, 4-16:1) [mitochondrial membrane] + 1-acylglycerophosphocholine (18:0) [mitochondrial membrane]. MLCL (2-18:1, 3-18:1, 4-16:1):PC (1-18:0, 2-16:1) acyltransferase, mitochondrial membrane (No1), encoded by TAZ1 [YPR140W].
- cardiolipin (1-16:1, 2-18:1, 3-18:1, 4-16:1) [mitochondrial membrane] + 1-acylglycerophosphocholine (18:1) [mitochondrial membrane] + 8.2305e-06 prot_Q06510 [cytoplasm] → monolysocardiolipin (2-18:1, 3-18:1, 4-16:1) [mitochondrial membrane] + phosphatidylcholine (1-18:1, 2-16:1) [mitochondrial membrane]. MLCL (2-18:1, 3-18:1, 4-16:1):PC (1-18:1, 2-16:1) acyltransferase, mitochondrial membrane (reversible) (No1), encoded by TAZ1 [YPR140W].
- monolysocardiolipin (2-18:1, 3-18:1, 4-16:1) [mitochondrial membrane] + phosphatidylcholine (1-18:1, 2-16:1) [mitochondrial membrane] + 8.2305e-06 prot_Q06510 [cytoplasm] → cardiolipin (1-16:1, 2-18:1, 3-18:1, 4-16:1) [mitochondrial membrane] + 1-acylglycerophosphocholine (18:1) [mitochondrial membrane]. MLCL (2-18:1, 3-18:1, 4-16:1):PC (1-18:1, 2-16:1) acyltransferase, mitochondrial membrane (No1), encoded by TAZ1 [YPR140W].
- cardiolipin (1-16:1, 2-18:1, 3-18:1, 4-16:1) [mitochondrial membrane] + 1-acylglycerophosphocholine (16:0) [mitochondrial membrane] + 8.2305e-06 prot_Q06510 [cytoplasm] → monolysocardiolipin (1-16:1, 2-18:1, 4-16:1) [mitochondrial membrane] + phosphatidylcholine (1-16:0, 2-18:1) [mitochondrial membrane]. MLCL (1-16:1, 2-18:1, 4-16:1):PC (1-16:0, 2-18:1) acyltransferase, mitochondrial membrane (reversible) (No1), encoded by TAZ1 [YPR140W].
- monolysocardiolipin (1-16:1, 2-18:1, 4-16:1) [mitochondrial membrane] + phosphatidylcholine (1-16:1, 2-18:1) [mitochondrial membrane] + 8.2305e-06 prot_Q06510 [cytoplasm] → cardiolipin (1-16:1, 2-18:1, 3-18:1, 4-16:1) [mitochondrial membrane] + 1-acylglycerophosphocholine (16:1) [mitochondrial membrane]. MLCL (1-16:1, 2-18:1, 4-16:1):PC (1-16:1, 2-18:1) acyltransferase, mitochondrial membrane (No1), encoded by TAZ1 [YPR140W].
- cardiolipin (1-16:1, 2-18:1, 3-18:1, 4-16:1) [mitochondrial membrane] + 1-acylglycerophosphocholine (16:1) [mitochondrial membrane] + 8.2305e-06 prot_Q06510 [cytoplasm] → monolysocardiolipin (1-16:1, 2-18:1, 4-16:1) [mitochondrial membrane] + phosphatidylcholine (1-16:1, 2-18:1) [mitochondrial membrane]. MLCL (1-16:1, 2-18:1, 4-16:1):PC (1-16:1, 2-18:1) acyltransferase, mitochondrial membrane (reversible) (No1), encoded by TAZ1 [YPR140W].
- monolysocardiolipin (1-16:1, 2-18:1, 4-16:1) [mitochondrial membrane] + phosphatidylcholine (1-18:0, 2-18:1) [mitochondrial membrane] + 8.2305e-06 prot_Q06510 [cytoplasm] → cardiolipin (1-16:1, 2-18:1, 3-18:1, 4-16:1) [mitochondrial membrane] + 1-acylglycerophosphocholine (18:0) [mitochondrial membrane]. MLCL (1-16:1, 2-18:1, 4-16:1):PC (1-18:0, 2-18:1) acyltransferase, mitochondrial membrane (No1), encoded by TAZ1 [YPR140W].
- cardiolipin (1-16:1, 2-18:1, 3-18:1, 4-16:1) [mitochondrial membrane] + 1-acylglycerophosphocholine (18:0) [mitochondrial membrane] + 8.2305e-06 prot_Q06510 [cytoplasm] → monolysocardiolipin (1-16:1, 2-18:1, 4-16:1) [mitochondrial membrane] + phosphatidylcholine (1-18:0, 2-18:1) [mitochondrial membrane]. MLCL (1-16:1, 2-18:1, 4-16:1):PC (1-18:0, 2-18:1) acyltransferase, mitochondrial membrane (reversible) (No1), encoded by TAZ1 [YPR140W].
- monolysocardiolipin (1-16:1, 2-18:1, 4-16:1) [mitochondrial membrane] + phosphatidylcholine (1-18:1, 2-18:1) [mitochondrial membrane] + 8.2305e-06 prot_Q06510 [cytoplasm] → cardiolipin (1-16:1, 2-18:1, 3-18:1, 4-16:1) [mitochondrial membrane] + 1-acylglycerophosphocholine (18:1) [mitochondrial membrane]. MLCL (1-16:1, 2-18:1, 4-16:1):PC (1-18:1, 2-18:1) acyltransferase, mitochondrial membrane (No1), encoded by TAZ1 [YPR140W].
- cardiolipin (1-16:1, 2-18:1, 3-18:1, 4-16:1) [mitochondrial membrane] + 1-acylglycerophosphocholine (18:1) [mitochondrial membrane] + 8.2305e-06 prot_Q06510 [cytoplasm] → monolysocardiolipin (1-16:1, 2-18:1, 4-16:1) [mitochondrial membrane] + phosphatidylcholine (1-18:1, 2-18:1) [mitochondrial membrane]. MLCL (1-16:1, 2-18:1, 4-16:1):PC (1-18:1, 2-18:1) acyltransferase, mitochondrial membrane (reversible) (No1), encoded by TAZ1 [YPR140W].
- monolysocardiolipin (2-18:1, 3-16:0, 4-16:1) [mitochondrial membrane] + phosphatidylcholine (1-18:1, 2-18:1) [mitochondrial membrane] + 8.2305e-06 prot_Q06510 [cytoplasm] → 1-acylglycerophosphocholine (18:1) [mitochondrial membrane] + cardiolipin (1-18:1, 2-18:1, 3-16:0, 4-16:1) [mitochondrial membrane]. MLCL (2-18:1, 3-16:0, 4-16:1):PC (1-18:1, 2-18:1) acyltransferase, mitochondrial membrane (No1), encoded by TAZ1 [YPR140W].
- cardiolipin (1-18:1, 2-16:1, 3-16:0, 4-16:1) [mitochondrial membrane] + 1-acylglycerophosphocholine (18:1) [mitochondrial membrane] + 8.2305e-06 prot_Q06510 [cytoplasm] → monolysocardiolipin (2-16:1, 3-16:0, 4-16:1) [mitochondrial membrane] + phosphatidylcholine (1-18:1, 2-18:1) [mitochondrial membrane]. MLCL (2-16:1, 3-16:0, 4-16:1):PC (1-18:1, 2-18:1) acyltransferase, mitochondrial membrane (reversible) (No1), encoded by TAZ1 [YPR140W].
- monolysocardiolipin (2-18:1, 3-16:1, 4-16:1) [mitochondrial membrane] + phosphatidylcholine (1-18:1, 2-18:1) [mitochondrial membrane] + 8.2305e-06 prot_Q06510 [cytoplasm] → 1-acylglycerophosphocholine (18:1) [mitochondrial membrane] + cardiolipin (1-18:1, 2-18:1, 3-16:1, 4-16:1) [mitochondrial membrane]. MLCL (2-18:1, 3-16:1, 4-16:1):PC (1-18:1, 2-18:1) acyltransferase, mitochondrial membrane (No1), encoded by TAZ1 [YPR140W].
- cardiolipin (1-18:1, 2-16:1, 3-16:0, 4-18:1) [mitochondrial membrane] + 1-acylglycerophosphocholine (18:1) [mitochondrial membrane] + 8.2305e-06 prot_Q06510 [cytoplasm] → monolysocardiolipin (2-16:1, 3-16:0, 4-18:1) [mitochondrial membrane] + phosphatidylcholine (1-18:1, 2-18:1) [mitochondrial membrane]. MLCL (2-16:1, 3-16:0, 4-18:1):PC (1-18:1, 2-18:1) acyltransferase, mitochondrial membrane (reversible) (No1), encoded by TAZ1 [YPR140W].
- monolysocardiolipin (2-18:1, 3-18:0, 4-16:1) [mitochondrial membrane] + phosphatidylcholine (1-18:1, 2-18:1) [mitochondrial membrane] + 8.2305e-06 prot_Q06510 [cytoplasm] → 1-acylglycerophosphocholine (18:1) [mitochondrial membrane] + cardiolipin (1-18:1, 2-18:1, 3-18:0, 4-16:1) [mitochondrial membrane]. MLCL (2-18:1, 3-18:0, 4-16:1):PC (1-18:1, 2-18:1) acyltransferase, mitochondrial membrane (No1), encoded by TAZ1 [YPR140W].
- cardiolipin (1-16:1, 2-18:1, 3-16:0, 4-16:1) [mitochondrial membrane] + 1-acylglycerophosphocholine (18:1) [mitochondrial membrane] + 8.2305e-06 prot_Q06510 [cytoplasm] → monolysocardiolipin (2-18:1, 3-16:0, 4-16:1) [mitochondrial membrane] + phosphatidylcholine (1-18:1, 2-16:1) [mitochondrial membrane]. MLCL (2-18:1, 3-16:0, 4-16:1):PC (1-18:1, 2-16:1) acyltransferase, mitochondrial membrane (reversible) (No1), encoded by TAZ1 [YPR140W].
- monolysocardiolipin (2-18:1, 3-16:0, 4-16:1) [mitochondrial membrane] + phosphatidylcholine (1-16:1, 2-16:1) [mitochondrial membrane] + 8.2305e-06 prot_Q06510 [cytoplasm] → cardiolipin (1-16:1, 2-18:1, 3-16:0, 4-16:1) [mitochondrial membrane] + 1-acylglycerophosphocholine (16:1) [mitochondrial membrane]. MLCL (2-18:1, 3-16:0, 4-16:1):PC (1-16:1, 2-16:1) acyltransferase, mitochondrial membrane (No1), encoded by TAZ1 [YPR140W].
- cardiolipin (1-16:1, 2-18:1, 3-16:0, 4-16:1) [mitochondrial membrane] + 1-acylglycerophosphocholine (16:0) [mitochondrial membrane] + 8.2305e-06 prot_Q06510 [cytoplasm] → monolysocardiolipin (2-18:1, 3-16:0, 4-16:1) [mitochondrial membrane] + phosphatidylcholine (1-16:0, 2-16:1) [mitochondrial membrane]. MLCL (2-18:1, 3-16:0, 4-16:1):PC (1-16:0, 2-16:1) acyltransferase, mitochondrial membrane (reversible) (No1), encoded by TAZ1 [YPR140W].
- monolysocardiolipin (2-18:1, 3-16:0, 4-16:1) [mitochondrial membrane] + phosphatidylcholine (1-18:0, 2-16:1) [mitochondrial membrane] + 8.2305e-06 prot_Q06510 [cytoplasm] → cardiolipin (1-16:1, 2-18:1, 3-16:0, 4-16:1) [mitochondrial membrane] + 1-acylglycerophosphocholine (18:0) [mitochondrial membrane]. MLCL (2-18:1, 3-16:0, 4-16:1):PC (1-18:0, 2-16:1) acyltransferase, mitochondrial membrane (No1), encoded by TAZ1 [YPR140W].
- cardiolipin (1-16:1, 2-18:1, 3-16:0, 4-16:1) [mitochondrial membrane] + 1-acylglycerophosphocholine (16:1) [mitochondrial membrane] + 8.2305e-06 prot_Q06510 [cytoplasm] → monolysocardiolipin (2-18:1, 3-16:0, 4-16:1) [mitochondrial membrane] + phosphatidylcholine (1-16:1, 2-16:1) [mitochondrial membrane]. MLCL (2-18:1, 3-16:0, 4-16:1):PC (1-16:1, 2-16:1) acyltransferase, mitochondrial membrane (reversible) (No1), encoded by TAZ1 [YPR140W].
- monolysocardiolipin (2-18:1, 3-16:0, 4-16:1) [mitochondrial membrane] + phosphatidylcholine (1-18:1, 2-16:1) [mitochondrial membrane] + 8.2305e-06 prot_Q06510 [cytoplasm] → cardiolipin (1-16:1, 2-18:1, 3-16:0, 4-16:1) [mitochondrial membrane] + 1-acylglycerophosphocholine (18:1) [mitochondrial membrane]. MLCL (2-18:1, 3-16:0, 4-16:1):PC (1-18:1, 2-16:1) acyltransferase, mitochondrial membrane (No1), encoded by TAZ1 [YPR140W].
- 1-acylglycerophosphocholine (18:1) [mitochondrial membrane] + cardiolipin (1-18:1, 2-18:1, 3-16:0, 4-16:1) [mitochondrial membrane] + 8.2305e-06 prot_Q06510 [cytoplasm] → monolysocardiolipin (2-18:1, 3-16:0, 4-16:1) [mitochondrial membrane] + phosphatidylcholine (1-18:1, 2-18:1) [mitochondrial membrane]. MLCL (2-18:1, 3-16:0, 4-16:1):PC (1-18:1, 2-18:1) acyltransferase, mitochondrial membrane (reversible) (No1), encoded by TAZ1 [YPR140W].
- monolysocardiolipin (2-18:1, 3-16:0, 4-16:1) [mitochondrial membrane] + phosphatidylcholine (1-16:0, 2-18:1) [mitochondrial membrane] + 8.2305e-06 prot_Q06510 [cytoplasm] → 1-acylglycerophosphocholine (16:0) [mitochondrial membrane] + cardiolipin (1-18:1, 2-18:1, 3-16:0, 4-16:1) [mitochondrial membrane]. MLCL (2-18:1, 3-16:0, 4-16:1):PC (1-16:0, 2-18:1) acyltransferase, mitochondrial membrane (No1), encoded by TAZ1 [YPR140W].
- 1-acylglycerophosphocholine (16:0) [mitochondrial membrane] + cardiolipin (1-18:1, 2-18:1, 3-16:0, 4-16:1) [mitochondrial membrane] + 8.2305e-06 prot_Q06510 [cytoplasm] → monolysocardiolipin (2-18:1, 3-16:0, 4-16:1) [mitochondrial membrane] + phosphatidylcholine (1-16:0, 2-18:1) [mitochondrial membrane]. MLCL (2-18:1, 3-16:0, 4-16:1):PC (1-16:0, 2-18:1) acyltransferase, mitochondrial membrane (reversible) (No1), encoded by TAZ1 [YPR140W].
- monolysocardiolipin (2-18:1, 3-16:0, 4-16:1) [mitochondrial membrane] + phosphatidylcholine (1-16:1, 2-18:1) [mitochondrial membrane] + 8.2305e-06 prot_Q06510 [cytoplasm] → 1-acylglycerophosphocholine (16:1) [mitochondrial membrane] + cardiolipin (1-18:1, 2-18:1, 3-16:0, 4-16:1) [mitochondrial membrane]. MLCL (2-18:1, 3-16:0, 4-16:1):PC (1-16:1, 2-18:1) acyltransferase, mitochondrial membrane (No1), encoded by TAZ1 [YPR140W].
- 1-acylglycerophosphocholine (16:1) [mitochondrial membrane] + cardiolipin (1-18:1, 2-18:1, 3-16:0, 4-16:1) [mitochondrial membrane] + 8.2305e-06 prot_Q06510 [cytoplasm] → monolysocardiolipin (2-18:1, 3-16:0, 4-16:1) [mitochondrial membrane] + phosphatidylcholine (1-16:1, 2-18:1) [mitochondrial membrane]. MLCL (2-18:1, 3-16:0, 4-16:1):PC (1-16:1, 2-18:1) acyltransferase, mitochondrial membrane (reversible) (No1), encoded by TAZ1 [YPR140W].
- monolysocardiolipin (2-18:1, 3-16:1, 4-16:1) [mitochondrial membrane] + phosphatidylcholine (1-16:1, 2-18:1) [mitochondrial membrane] + 8.2305e-06 prot_Q06510 [cytoplasm] → 1-acylglycerophosphocholine (16:1) [mitochondrial membrane] + cardiolipin (1-18:1, 2-18:1, 3-16:1, 4-16:1) [mitochondrial membrane]. MLCL (2-18:1, 3-16:1, 4-16:1):PC (1-16:1, 2-18:1) acyltransferase, mitochondrial membrane (No1), encoded by TAZ1 [YPR140W].
- 1-acylglycerophosphocholine (16:1) [mitochondrial membrane] + cardiolipin (1-18:1, 2-18:1, 3-16:1, 4-16:1) [mitochondrial membrane] + 8.2305e-06 prot_Q06510 [cytoplasm] → monolysocardiolipin (2-18:1, 3-16:1, 4-16:1) [mitochondrial membrane] + phosphatidylcholine (1-16:1, 2-18:1) [mitochondrial membrane]. MLCL (2-18:1, 3-16:1, 4-16:1):PC (1-16:1, 2-18:1) acyltransferase, mitochondrial membrane (reversible) (No1), encoded by TAZ1 [YPR140W].
- monolysocardiolipin (2-18:1, 3-16:1, 4-16:1) [mitochondrial membrane] + phosphatidylcholine (1-16:0, 2-18:1) [mitochondrial membrane] + 8.2305e-06 prot_Q06510 [cytoplasm] → 1-acylglycerophosphocholine (16:0) [mitochondrial membrane] + cardiolipin (1-18:1, 2-18:1, 3-16:1, 4-16:1) [mitochondrial membrane]. MLCL (2-18:1, 3-16:1, 4-16:1):PC (1-16:0, 2-18:1) acyltransferase, mitochondrial membrane (No1), encoded by TAZ1 [YPR140W].
- 1-acylglycerophosphocholine (16:0) [mitochondrial membrane] + cardiolipin (1-18:1, 2-18:1, 3-16:1, 4-16:1) [mitochondrial membrane] + 8.2305e-06 prot_Q06510 [cytoplasm] → monolysocardiolipin (2-18:1, 3-16:1, 4-16:1) [mitochondrial membrane] + phosphatidylcholine (1-16:0, 2-18:1) [mitochondrial membrane]. MLCL (2-18:1, 3-16:1, 4-16:1):PC (1-16:0, 2-18:1) acyltransferase, mitochondrial membrane (reversible) (No1), encoded by TAZ1 [YPR140W].
- monolysocardiolipin (2-18:1, 3-16:1, 4-16:1) [mitochondrial membrane] + phosphatidylcholine (1-18:0, 2-18:1) [mitochondrial membrane] + 8.2305e-06 prot_Q06510 [cytoplasm] → 1-acylglycerophosphocholine (18:0) [mitochondrial membrane] + cardiolipin (1-18:1, 2-18:1, 3-16:1, 4-16:1) [mitochondrial membrane]. MLCL (2-18:1, 3-16:1, 4-16:1):PC (1-18:0, 2-18:1) acyltransferase, mitochondrial membrane (No1), encoded by TAZ1 [YPR140W].
- 1-acylglycerophosphocholine (18:0) [mitochondrial membrane] + cardiolipin (1-18:1, 2-18:1, 3-16:0, 4-16:1) [mitochondrial membrane] + 8.2305e-06 prot_Q06510 [cytoplasm] → monolysocardiolipin (2-18:1, 3-16:0, 4-16:1) [mitochondrial membrane] + phosphatidylcholine (1-18:0, 2-18:1) [mitochondrial membrane]. MLCL (2-18:1, 3-16:0, 4-16:1):PC (1-18:0, 2-18:1) acyltransferase, mitochondrial membrane (reversible) (No1), encoded by TAZ1 [YPR140W].
- monolysocardiolipin (2-18:1, 3-18:0, 4-16:1) [mitochondrial membrane] + phosphatidylcholine (1-18:0, 2-18:1) [mitochondrial membrane] + 8.2305e-06 prot_Q06510 [cytoplasm] → 1-acylglycerophosphocholine (18:0) [mitochondrial membrane] + cardiolipin (1-18:1, 2-18:1, 3-18:0, 4-16:1) [mitochondrial membrane]. MLCL (2-18:1, 3-18:0, 4-16:1):PC (1-18:0, 2-18:1) acyltransferase, mitochondrial membrane (No1), encoded by TAZ1 [YPR140W].
- 1-acylglycerophosphocholine (18:0) [mitochondrial membrane] + cardiolipin (1-18:1, 2-18:1, 3-16:1, 4-16:1) [mitochondrial membrane] + 8.2305e-06 prot_Q06510 [cytoplasm] → monolysocardiolipin (2-18:1, 3-16:1, 4-16:1) [mitochondrial membrane] + phosphatidylcholine (1-18:0, 2-18:1) [mitochondrial membrane]. MLCL (2-18:1, 3-16:1, 4-16:1):PC (1-18:0, 2-18:1) acyltransferase, mitochondrial membrane (reversible) (No1), encoded by TAZ1 [YPR140W].
- monolysocardiolipin (2-18:1, 3-18:1, 4-16:1) [mitochondrial membrane] + phosphatidylcholine (1-18:0, 2-18:1) [mitochondrial membrane] + 8.2305e-06 prot_Q06510 [cytoplasm] → 1-acylglycerophosphocholine (18:0) [mitochondrial membrane] + cardiolipin (1-18:1, 2-18:1, 3-18:1, 4-16:1) [mitochondrial membrane]. MLCL (2-18:1, 3-18:1, 4-16:1):PC (1-18:0, 2-18:1) acyltransferase, mitochondrial membrane (No1), encoded by TAZ1 [YPR140W].
- cardiolipin (1-16:1, 2-18:1, 3-18:0, 4-16:1) [mitochondrial membrane] + 1-acylglycerophosphocholine (18:0) [mitochondrial membrane] + 8.2305e-06 prot_Q06510 [cytoplasm] → monolysocardiolipin (2-18:1, 3-18:0, 4-16:1) [mitochondrial membrane] + phosphatidylcholine (1-18:0, 2-16:1) [mitochondrial membrane]. MLCL (2-18:1, 3-18:0, 4-16:1):PC (1-18:0, 2-16:1) acyltransferase, mitochondrial membrane (reversible) (No1), encoded by TAZ1 [YPR140W].
- monolysocardiolipin (2-18:1, 3-18:0, 4-16:1) [mitochondrial membrane] + phosphatidylcholine (1-16:0, 2-16:1) [mitochondrial membrane] + 8.2305e-06 prot_Q06510 [cytoplasm] → cardiolipin (1-16:1, 2-18:1, 3-18:0, 4-16:1) [mitochondrial membrane] + 1-acylglycerophosphocholine (16:0) [mitochondrial membrane]. MLCL (2-18:1, 3-18:0, 4-16:1):PC (1-16:0, 2-16:1) acyltransferase, mitochondrial membrane (No1), encoded by TAZ1 [YPR140W].
- H2O [mitochondrial membrane] + cardiolipin (1-16:1, 2-18:1, 3-18:0, 4-16:1) [mitochondrial membrane] + 1.7253e-06 prot_P53264 [cytoplasm] → H+ [mitochondrial membrane] + stearate [mitochondrial membrane] + monolysocardiolipin (1-16:1, 2-18:1, 4-16:1) [mitochondrial membrane]. CL (1-16:1, 2-18:1, 3-18:0, 4-16:1) phospholipase (3-position), mitochondrial membrane (No1), encoded by CLD1 [YGR110W].
- cardiolipin (1-16:1, 2-18:1, 3-18:0, 4-16:1) [mitochondrial membrane] + 1-acylglycerophosphocholine (16:0) [mitochondrial membrane] + 8.2305e-06 prot_Q06510 [cytoplasm] → monolysocardiolipin (2-18:1, 3-18:0, 4-16:1) [mitochondrial membrane] + phosphatidylcholine (1-16:0, 2-16:1) [mitochondrial membrane]. MLCL (2-18:1, 3-18:0, 4-16:1):PC (1-16:0, 2-16:1) acyltransferase, mitochondrial membrane (reversible) (No1), encoded by TAZ1 [YPR140W].
- monolysocardiolipin (2-18:1, 3-18:0, 4-16:1) [mitochondrial membrane] + phosphatidylcholine (1-16:1, 2-16:1) [mitochondrial membrane] + 8.2305e-06 prot_Q06510 [cytoplasm] → cardiolipin (1-16:1, 2-18:1, 3-18:0, 4-16:1) [mitochondrial membrane] + 1-acylglycerophosphocholine (16:1) [mitochondrial membrane]. MLCL (2-18:1, 3-18:0, 4-16:1):PC (1-16:1, 2-16:1) acyltransferase, mitochondrial membrane (No1), encoded by TAZ1 [YPR140W].
- cardiolipin (1-16:1, 2-18:1, 3-18:0, 4-16:1) [mitochondrial membrane] + 1-acylglycerophosphocholine (16:1) [mitochondrial membrane] + 8.2305e-06 prot_Q06510 [cytoplasm] → monolysocardiolipin (2-18:1, 3-18:0, 4-16:1) [mitochondrial membrane] + phosphatidylcholine (1-16:1, 2-16:1) [mitochondrial membrane]. MLCL (2-18:1, 3-18:0, 4-16:1):PC (1-16:1, 2-16:1) acyltransferase, mitochondrial membrane (reversible) (No1), encoded by TAZ1 [YPR140W].
- monolysocardiolipin (2-18:1, 3-18:0, 4-16:1) [mitochondrial membrane] + phosphatidylcholine (1-18:0, 2-16:1) [mitochondrial membrane] + 8.2305e-06 prot_Q06510 [cytoplasm] → cardiolipin (1-16:1, 2-18:1, 3-18:0, 4-16:1) [mitochondrial membrane] + 1-acylglycerophosphocholine (18:0) [mitochondrial membrane]. MLCL (2-18:1, 3-18:0, 4-16:1):PC (1-18:0, 2-16:1) acyltransferase, mitochondrial membrane (No1), encoded by TAZ1 [YPR140W].
- cardiolipin (1-16:1, 2-18:1, 3-18:0, 4-16:1) [mitochondrial membrane] + 1-acylglycerophosphocholine (18:1) [mitochondrial membrane] + 8.2305e-06 prot_Q06510 [cytoplasm] → monolysocardiolipin (2-18:1, 3-18:0, 4-16:1) [mitochondrial membrane] + phosphatidylcholine (1-18:1, 2-16:1) [mitochondrial membrane]. MLCL (2-18:1, 3-18:0, 4-16:1):PC (1-18:1, 2-16:1) acyltransferase, mitochondrial membrane (reversible) (No1), encoded by TAZ1 [YPR140W].
- monolysocardiolipin (2-18:1, 3-18:0, 4-16:1) [mitochondrial membrane] + phosphatidylcholine (1-18:1, 2-16:1) [mitochondrial membrane] + 8.2305e-06 prot_Q06510 [cytoplasm] → cardiolipin (1-16:1, 2-18:1, 3-18:0, 4-16:1) [mitochondrial membrane] + 1-acylglycerophosphocholine (18:1) [mitochondrial membrane]. MLCL (2-18:1, 3-18:0, 4-16:1):PC (1-18:1, 2-16:1) acyltransferase, mitochondrial membrane (No1), encoded by TAZ1 [YPR140W].
- 1-acylglycerophosphocholine (18:1) [mitochondrial membrane] + cardiolipin (1-18:1, 2-18:1, 3-16:1, 4-16:1) [mitochondrial membrane] + 8.2305e-06 prot_Q06510 [cytoplasm] → monolysocardiolipin (2-18:1, 3-16:1, 4-16:1) [mitochondrial membrane] + phosphatidylcholine (1-18:1, 2-18:1) [mitochondrial membrane]. MLCL (2-18:1, 3-16:1, 4-16:1):PC (1-18:1, 2-18:1) acyltransferase, mitochondrial membrane (reversible) (No1), encoded by TAZ1 [YPR140W].
- monolysocardiolipin (2-18:1, 3-18:1, 4-16:1) [mitochondrial membrane] + phosphatidylcholine (1-18:1, 2-18:1) [mitochondrial membrane] + 8.2305e-06 prot_Q06510 [cytoplasm] → 1-acylglycerophosphocholine (18:1) [mitochondrial membrane] + cardiolipin (1-18:1, 2-18:1, 3-18:1, 4-16:1) [mitochondrial membrane]. MLCL (2-18:1, 3-18:1, 4-16:1):PC (1-18:1, 2-18:1) acyltransferase, mitochondrial membrane (No1), encoded by TAZ1 [YPR140W].
- 1-acylglycerophosphocholine (18:1) [mitochondrial membrane] + cardiolipin (1-18:1, 2-18:1, 3-18:0, 4-16:1) [mitochondrial membrane] + 8.2305e-06 prot_Q06510 [cytoplasm] → monolysocardiolipin (2-18:1, 3-18:0, 4-16:1) [mitochondrial membrane] + phosphatidylcholine (1-18:1, 2-18:1) [mitochondrial membrane]. MLCL (2-18:1, 3-18:0, 4-16:1):PC (1-18:1, 2-18:1) acyltransferase, mitochondrial membrane (reversible) (No1), encoded by TAZ1 [YPR140W].
- monolysocardiolipin (2-18:1, 3-18:0, 4-16:1) [mitochondrial membrane] + phosphatidylcholine (1-16:0, 2-18:1) [mitochondrial membrane] + 8.2305e-06 prot_Q06510 [cytoplasm] → 1-acylglycerophosphocholine (16:0) [mitochondrial membrane] + cardiolipin (1-18:1, 2-18:1, 3-18:0, 4-16:1) [mitochondrial membrane]. MLCL (2-18:1, 3-18:0, 4-16:1):PC (1-16:0, 2-18:1) acyltransferase, mitochondrial membrane (No1), encoded by TAZ1 [YPR140W].
- 1-acylglycerophosphocholine (16:0) [mitochondrial membrane] + cardiolipin (1-18:1, 2-18:1, 3-18:0, 4-16:1) [mitochondrial membrane] + 8.2305e-06 prot_Q06510 [cytoplasm] → monolysocardiolipin (2-18:1, 3-18:0, 4-16:1) [mitochondrial membrane] + phosphatidylcholine (1-16:0, 2-18:1) [mitochondrial membrane]. MLCL (2-18:1, 3-18:0, 4-16:1):PC (1-16:0, 2-18:1) acyltransferase, mitochondrial membrane (reversible) (No1), encoded by TAZ1 [YPR140W].
- monolysocardiolipin (2-18:1, 3-18:0, 4-16:1) [mitochondrial membrane] + phosphatidylcholine (1-16:1, 2-18:1) [mitochondrial membrane] + 8.2305e-06 prot_Q06510 [cytoplasm] → 1-acylglycerophosphocholine (16:1) [mitochondrial membrane] + cardiolipin (1-18:1, 2-18:1, 3-18:0, 4-16:1) [mitochondrial membrane]. MLCL (2-18:1, 3-18:0, 4-16:1):PC (1-16:1, 2-18:1) acyltransferase, mitochondrial membrane (No1), encoded by TAZ1 [YPR140W].